ROS detoxification in Bacillus thuringiensis serovar thuringiensis str. T01001
Subsystem of AGORA 1.03 Bacillus thuringiensis serovar thuringiensis str. T01001, a genome-scale metabolic model of Bacillus thuringiensis serovar thuringiensis str. T01001. It holds 3 reactions and 17 genes.

1. Superoxide Dismutase (SPODM), EC 1.15.1.1
   2 H+ + 2 superoxide → Hydrogen peroxide + O2  (cytosol)
   Genes: (g.2101.peg.6017 or g.2101.peg.5251) or g.2101.peg.2661 or g.2101.peg.1499

2. hydrogen peroxide reductase (thioredoxin) (THIORDXi), EC 1.11.1.15, 1.11.1.16
   Hydrogen peroxide + Reduced thioredoxin → 2 H2O + Oxidized thioredoxin  (cytosol)
   Genes: g.2101.peg.2337 or g.2101.peg.2592 or g.2101.peg.5590 or g.2101.peg.1352 or g.2101.peg.1974 or g.2101.peg.3652 or g.2101.peg.3978 or g.2101.peg.6030

3. Hydrogen-Peroxide:Hydrogen-Peroxide Oxidoreductase Ec:1.11.1.6 (r0010)
   2 Hydrogen peroxide → 2 H2O + O2  (cytosol)
   Genes: (g.2101.peg.1450 or g.2101.peg.4136 or g.2101.peg.592 or g.2101.peg.244 or g.2101.peg.1009) or (g.2101.peg.244 or g.2101.peg.1009 or g.2101.peg.4136 or g.2101.peg.1450 or g.2101.peg.592)

Genes: g.2101.peg.6017, g.2101.peg.5251, g.2101.peg.2661, g.2101.peg.1499, g.2101.peg.2337, g.2101.peg.2592, g.2101.peg.5590, g.2101.peg.1352, g.2101.peg.1974, g.2101.peg.3652, g.2101.peg.3978, g.2101.peg.6030, g.2101.peg.1450, g.2101.peg.4136, g.2101.peg.592, g.2101.peg.244, g.2101.peg.1009